UMP biosynthesis III in an organism or community that the file does not name
Subsystem of Generated by homology with MetaCyc database (JunGeng/Microbiota-D3), a genome-scale metabolic model of an organism or community that the file does not name. It holds 5 reactions and 8 genes.

1. dihydroorotase;dihydrooratase (DIHYDROOROT-RXN), EC 3.5.2.3
   (S)-dihydroorotate + H2O <-> N-carbamoyl-L-aspartate + H+  (system)
   Genes: WP_002576793.1

2. aspartate carbamoyltransferase;aspartate transcarbamylase (ASPCARBTRANS-RXN), EC 2.1.3.2
   carbamoyl phosphate + L-aspartate <-> N-carbamoyl-L-aspartate + H+ + phosphate  (system)
   Genes: WP_002564514.1

3. carbamoyl phosphate synthase;carbamoyl-phosphate synthetase;carbamoyl phosphate synthetase;glutamine-dependent carbamoyl-phosphate synthase;carbamoyl-phosphate synthase (glutamine-hydrolysing) (CARBPSYN-RXN), EC 6.3.5.5
   2 ATP + L-glutamine + hydrogencarbonate + H2O -> 2 ADP + carbamoyl phosphate + L-glutamate + 2 H+ + phosphate  (system)
   Genes: WP_002564514.1 or WP_002565325.1 or WP_002578044.1

4. dihydroorotate dehydrogenase (OROTATE-REDUCTASE-NADH-RXN), EC 1.3.1.14
   (S)-dihydroorotate + NAD+ -> NADH + orotate + H+  (system)
   Genes: WP_002569852.1 or WP_002575297.1 or WP_002575298.1

5. orotate phosphoribosyltransferase (OROPRIBTRANS-RXN), EC 2.4.2.10
   orotidine 5'-phosphate + diphosphate <-> orotate + 5-phospho-alpha-D-ribose 1-diphosphate  (system)
   Genes: WP_002565046.1